bin_4_operams (gzampieri/coco_paper): Lysine biosynthesis
Organism: an organism or community that the file does not name
4 reactions and 4 genes.
The model file names no subsystems; reactions are grouped by the subsystem or pathway that their identifiers have in BiGG, VMH, KEGG or MetaCyc, so a group may be only a fragment of its pathway.

reaction | equation | compartment | EC | gene rule | PMID
Dihydrodipicolinate reductase (NADH) reversible | 2,3-Dihydrodipicolinate + H+ + Nicotinamide adenine dinucleotide - reduced <-> Nicotinamide adenine dinucleotide + 2,3,4,5-Tetrahydrodipicolinate | cytosol | 1.3.1.26 | bin_4_operams__5_34 | -
L-2,3,4,5-tetrahydrodipicolinate N2-acetyltransferase | Acetyl-CoA + H2O + 2,3,4,5-Tetrahydrodipicolinate -> Coenzyme A + N-Acetyl-L-2-amino-6-oxopimelate | cytosol | 2.3.1.89 | bin_4_operams__5_33 | -
E N-acetyl-L,L-diaminopimelate aminotransferase | L-Glutamate + N-Acetyl-L-2-amino-6-oxopimelate <-> 2-Oxoglutarate + N6-Acetyl-LL-2,6-diaminoheptanedioate | cytosol | 2.6.1.- | bin_4_operams__5_31 | -
N-acetyl-L,L-diaminopimelate deacetylase | H2O + N6-Acetyl-LL-2,6-diaminoheptanedioate <-> LL-2,6-Diaminoheptanedioate + Acetate | cytosol | 3.5.1.47 | bin_4_operams__5_30 | -